Transport, extracellular in Enterococcus faecalis B2255 (part 1 of 2)
Subsystem of AGORA2 Enterococcus faecalis B2255, a genome-scale metabolic model of Enterococcus faecalis B2255, version 2.01. It holds 174 reactions and 181 genes.

reaction | equation | compartment | EC | gene rule | PMID
1,5-Diaminopentane (cadaverine) export | 1,5-Diaminopentane [cytosol] => 1,5-Diaminopentane [extracellular space] | several | - | - | -
2-Oxobutanoate transport via proton symport, reversible | 2-Oxobutanoate [extracellular space] + H+ [extracellular space] <=> 2-Oxobutanoate [cytosol] + H+ [cytosol] | several | - | - | -
4-aminobenzoic acid transport via proton symport | 4-Aminobenzoate [extracellular space] + H+ [extracellular space] => 4-Aminobenzoate [cytosol] + H+ [cytosol] | several | - | - | -
5-Fluorouracil transport via Faciliated Diffusion | 5-Fluorouracil [extracellular space] <=> 5-Fluorouracil [cytosol] | several | - | - | -
Acetaldehyde Reversible Transport | Acetaldehyde [extracellular space] <=> Acetaldehyde [cytosol] | several | - | - | -
N-acetylglucosamine transport via proton symport irreversible | N-acetyl-D-glucosamine [extracellular space] + H+ [extracellular space] => N-acetyl-D-glucosamine [cytosol] + H+ [cytosol] | several | - | - | -
N-Acetyl-D-glucosamine transport via PEP:Pyr PTS | N-acetyl-D-glucosamine [extracellular space] + Phosphoenolpyruvate [cytosol] => N-acetyl-D-glucosamine 6-phosphate(2-) [cytosol] + Pyruvate [cytosol] | several | 2.7.1.69 | (S9S_RS07100 or S9S_RS07105 or S9S_RS11910) and (S9S_RS07100 or S9S_RS07105 or S9S_RS11910) and unknown gene and S9S_RS07940 | -
Transport of Pyruvate Reversible via Proton Symport | H+ [extracellular space] + Pyruvate [extracellular space] <=> H+ [cytosol] + Pyruvate [cytosol] | several | - | - | -
R acetoin diffusion | (R)-Acetoin [extracellular space] <=> (R)-Acetoin [cytosol] | several | - | - | -
acetate transporter | Acetate [extracellular space] <=> Acetate [cytosol] | several | - | - | -
adenine transport in via proton symport | Adenine [extracellular space] + H+ [extracellular space] => Adenine [cytosol] + H+ [cytosol] | several | - | - | -
Adenosine Transport Cnt3 | Adenosine [extracellular space] + H+ [extracellular space] <=> Adenosine [cytosol] + H+ [cytosol] | several | - | - | -
Adenosylcobalamin transport via ABC system | Adenosylcobalamin [extracellular space] + ATP [cytosol] + H2O [cytosol] => Adenosylcobalamin [cytosol] + ADP [cytosol] + H+ [cytosol] + phosphate [cytosol] | several | - | 1157355.3.1571_56.peg | -
L-alanyl-L-aspartate transport via ABC system | L-alanyl-L-aspartate [extracellular space] + ATP [cytosol] + H2O [cytosol] => ADP [cytosol] + L-alanyl-L-aspartate [cytosol] + H+ [cytosol] + phosphate [cytosol] | several | - | (S9S_RS08870 or S9S_RS18765) or (S9S_RS18755 or S9S_RS08860) or (S9S_RS08865 or S9S_RS18770) or (S9S_RS08845 or S9S_RS18750 or S9S_RS18635 or S9S_RS09705 or S9S_RS11900 or S9S_RS19920 or S9S_RS18440 or S9S_RS04535 or S9S_RS17230 or S9S_RS05370 or S9S_RS08390 or S9S_RS13210) | -
L-alanyl-L-glutamine transport via ABC system | L-alanyl-L-glutamine [extracellular space] + ATP [cytosol] + H2O [cytosol] => ADP [cytosol] + L-alanyl-L-glutamine [cytosol] + H+ [cytosol] + phosphate [cytosol] | several | - | (S9S_RS08870 or S9S_RS18765) or (S9S_RS18755 or S9S_RS08860) or (S9S_RS08865 or S9S_RS18770) or (S9S_RS11900 or S9S_RS09705 or S9S_RS18750 or S9S_RS18635 or S9S_RS08845 or S9S_RS13210 or S9S_RS08390 or S9S_RS05370 or S9S_RS17230 or S9S_RS19920 or S9S_RS18440 or S9S_RS04535) | -
L-alanyl-L-glutamate transport via ABC system | L-alanyl-L-glutamate [extracellular space] + ATP [cytosol] + H2O [cytosol] => ADP [cytosol] + L-alanyl-L-glutamate [cytosol] + H+ [cytosol] + phosphate [cytosol] | several | - | (S9S_RS18765 or S9S_RS08870) or (S9S_RS18755 or S9S_RS08860) or (S9S_RS18770 or S9S_RS08865) or (S9S_RS18750 or S9S_RS18635 or S9S_RS09705 or S9S_RS11900 or S9S_RS08845 or S9S_RS18440 or S9S_RS19920 or S9S_RS04535 or S9S_RS17230 or S9S_RS05370 or S9S_RS13210 or S9S_RS08390) | -
L-alanylglycine transport via ABC system | L-alanylglycine [extracellular space] + ATP [cytosol] + H2O [cytosol] => ADP [cytosol] + L-alanylglycine [cytosol] + H+ [cytosol] + phosphate [cytosol] | several | - | (S9S_RS08870 or S9S_RS18765) or (S9S_RS18755 or S9S_RS08860) or (S9S_RS18770 or S9S_RS08865) or (S9S_RS17230 or S9S_RS19920 or S9S_RS18440 or S9S_RS04535 or S9S_RS13210 or S9S_RS08390 or S9S_RS05370 or S9S_RS08845 or S9S_RS18750 or S9S_RS18635 or S9S_RS11900 or S9S_RS09705) | -
L-alanyl-L-histidine transport via ABC system | L-alanyl-L-histidine [extracellular space] + ATP [cytosol] + H2O [cytosol] => ADP [cytosol] + L-alanyl-L-histidine [cytosol] + H+ [cytosol] + phosphate [cytosol] | several | - | (S9S_RS08870 or S9S_RS18765) or (S9S_RS08860 or S9S_RS18755) or (S9S_RS18770 or S9S_RS08865) or (S9S_RS05370 or S9S_RS13210 or S9S_RS08390 or S9S_RS19920 or S9S_RS04535 or S9S_RS18440 or S9S_RS17230 or S9S_RS08845 or S9S_RS09705 or S9S_RS11900 or S9S_RS18635 or S9S_RS18750) | -
L-alanyl-L-leucine transport via ABC system | L-alanyl-L-leucine [extracellular space] + ATP [cytosol] + H2O [cytosol] => ADP [cytosol] + L-alanyl-L-leucine [cytosol] + H+ [cytosol] + phosphate [cytosol] | several | - | (S9S_RS08870 or S9S_RS18765) or (S9S_RS08860 or S9S_RS18755) or (S9S_RS08865 or S9S_RS18770) or (S9S_RS04535 or S9S_RS19920 or S9S_RS18440 or S9S_RS17230 or S9S_RS05370 or S9S_RS08390 or S9S_RS13210 or S9S_RS18750 or S9S_RS18635 or S9S_RS09705 or S9S_RS11900 or S9S_RS08845) | -
Transport of Alanine via Pat4 | L-alanine [extracellular space] <=> L-alanine [cytosol] | several | - | 1157355.3.1060.peg | -
L-alanyl-L-threonine transport via ABC system | L-alanyl-L-threonine [extracellular space] + ATP [cytosol] + H2O [cytosol] => ADP [cytosol] + L-alanyl-L-threonine [cytosol] + H+ [cytosol] + phosphate [cytosol] | several | - | (S9S_RS18765 or S9S_RS08870) or (S9S_RS18755 or S9S_RS08860) or (S9S_RS18770 or S9S_RS08865) or (S9S_RS05370 or S9S_RS13210 or S9S_RS08390 or S9S_RS19920 or S9S_RS18440 or S9S_RS04535 or S9S_RS17230 or S9S_RS09705 or S9S_RS11900 or S9S_RS18750 or S9S_RS18635 or S9S_RS08845) | -
Allatoin transport in via proton symport | Allantoin [extracellular space] + H+ [extracellular space] <=> Allantoin [cytosol] + H+ [cytosol] | several | - | S9S_RS19520 or S9S_RS18240 | -
arbutin transport via PEP:Pyr PTS | Arbutin [extracellular space] + Phosphoenolpyruvate [cytosol] => Arbutin 6-phosphate [cytosol] + Pyruvate [cytosol] | several | - | (S9S_RS12340 or S9S_RS05810 or S9S_RS16650) and (S9S_RS05810 or S9S_RS16650 or S9S_RS12340) and S9S_RS07940 and unknown gene and (S9S_RS16650 or S9S_RS05810 or S9S_RS12340) | -
L-arabinose transport via ABC system | L-arabinose [extracellular space] + ATP [cytosol] + H2O [cytosol] => ADP [cytosol] + L-arabinose [cytosol] + H+ [cytosol] + phosphate [cytosol] | several | 3.6.3.17 | (S9S_RS15280 and S9S_RS15275 and S9S_RS15285) or S9S_RS09000 | -
L-arginine transport via ABC system | L-arginine [extracellular space] + ATP [cytosol] + H2O [cytosol] => ADP [cytosol] + L-arginine [cytosol] + H+ [cytosol] + phosphate [cytosol] | several | 3.6.3.21 | 1157355.3.237_30.peg or 1157355.3.858_30.peg | -
Y+Lat2 Utilized Transport | L-arginine [extracellular space] + Ornithine [cytosol] <=> L-arginine [cytosol] + Ornithine [extracellular space] | several | - | 1157355.3.147.peg | -
L arginine transport in via proton symport | L-arginine [extracellular space] + H+ [extracellular space] => L-arginine [cytosol] + H+ [cytosol] | several | - | - | -
arsenobetaine transport in via ABC system | Arsenobetaine [extracellular space] + ATP [cytosol] + H2O [cytosol] => ADP [cytosol] + Arsenobetaine [cytosol] + H+ [cytosol] + phosphate [cytosol] | several | - | S9S_RS16840 and S9S_RS16845 and S9S_RS16845 | -
L-asparagine reversible transport via proton symport | L-asparagine [extracellular space] + H+ [extracellular space] <=> L-asparagine [cytosol] + H+ [cytosol] | several | - | - | -
L-aspartate reversible transport via proton symport | L-aspartate [extracellular space] + H+ [extracellular space] <=> L-aspartate [cytosol] + H+ [cytosol] | several | - | - | -
Calcium transport via proton antiport, irreversible | calcium(2+) [extracellular space] + H+ [cytosol] => calcium(2+) [cytosol] + H+ [extracellular space] | several | - | - | -
Cob(1)alamin transport via ABC system | ATP [cytosol] + Cob(I)alamin [extracellular space] + H2O [cytosol] => ADP [cytosol] + Cob(I)alamin [cytosol] + H+ [cytosol] + phosphate [cytosol] | several | 3.6.3.33 | unknown gene and S9S_RS12495 and S9S_RS12485 and S9S_RS12490 | -
Cob(II)alamin transport via ABC system | ATP [cytosol] + Cob(II)alamin [extracellular space] + H2O [cytosol] => ADP [cytosol] + Cob(II)alamin [cytosol] + H+ [cytosol] + phosphate [cytosol] | several | - | S9S_RS12485 and S9S_RS12490 and S9S_RS12495 | -
cadmium transport out via ABC system | ATP [cytosol] + Cadmium [cytosol] + H2O [cytosol] => ADP [cytosol] + Cadmium [extracellular space] + H+ [cytosol] + phosphate [cytosol] | several | 3.6.3.3, 3.6.3.46 | S9S_RS11355 or S9S_RS08690 or S9S_RS16770 or S9S_RS08165 | -
cellobiose transport via PEPPyr PTS | cellobiose [extracellular space] + Phosphoenolpyruvate [cytosol] => 6-Phospho-beta-D-glucosyl-(1,4)-D-glucose [cytosol] + Pyruvate [cytosol] | several | - | ((S9S_RS15450 or S9S_RS11970 or S9S_RS10180 or S9S_RS09360 or S9S_RS05915 or S9S_RS13485 or S9S_RS09390 or S9S_RS08515) and S9S_RS09385) or (S9S_RS10175 or S9S_RS13105 or S9S_RS09380 or S9S_RS09355) | -
L-cysteinylglycine transport via ABC system | ATP [cytosol] + L-cysteinylglycine [extracellular space] + H2O [cytosol] => ADP [cytosol] + L-cysteinylglycine [cytosol] + H+ [cytosol] + phosphate [cytosol] | several | - | (S9S_RS08870 or S9S_RS18765) or (S9S_RS18755 or S9S_RS08860) or (S9S_RS08865 or S9S_RS18770) or (S9S_RS17230 or S9S_RS19920 or S9S_RS04535 or S9S_RS18440 or S9S_RS08390 or S9S_RS13210 or S9S_RS05370 or S9S_RS08845 or S9S_RS18750 or S9S_RS18635 or S9S_RS11900 or S9S_RS09705) | -
choline transport via ABC system | ATP [cytosol] + Choline [extracellular space] + H2O [cytosol] => ADP [cytosol] + Choline [cytosol] + H+ [cytosol] + phosphate [cytosol] | several | - | S9S_RS08650 and S9S_RS08640 and S9S_RS08645 and S9S_RS08655 | -
Choline ABC transport | ATP [cytosol] + Choline sulfate [extracellular space] + H2O [cytosol] => ADP [cytosol] + Choline sulfate [cytosol] + H+ [cytosol] + phosphate [cytosol] | several | - | S9S_RS08640 and S9S_RS08650 and S9S_RS08645 and S9S_RS08655 | -
citrate transport in via proton symport | Citrate [extracellular space] + H+ [extracellular space] => Citrate [cytosol] + H+ [cytosol] | several | - | - | -
CO2 Transporter via Diffusion | CO2 [extracellular space] <=> CO2 [cytosol] | several | - | - | -
cobalt transport in/out via permease (no H+) | Co2+ [cytosol] <=> Co2+ [extracellular space] | several | - | S9S_RS09230 | -
L-carnitine transport via ABC system | ATP [cytosol] + L-Carnitine [extracellular space] + H2O [cytosol] => ADP [cytosol] + L-Carnitine [cytosol] + H+ [cytosol] + phosphate [cytosol] | several | - | S9S_RS08645 and S9S_RS08650 and S9S_RS08640 and S9S_RS08655 | -
cytosine transport in via proton symport | cytosine [extracellular space] + H+ [extracellular space] => cytosine [cytosol] + H+ [cytosol] | several | - | S9S_RS19520 | -
Crotono-betaine ABC transport | ATP [cytosol] + crotonobetaine [extracellular space] + H2O [cytosol] => ADP [cytosol] + crotonobetaine [cytosol] + H+ [cytosol] + phosphate [cytosol] | several | - | S9S_RS16845 and S9S_RS16840 and S9S_RS16845 | -
L-cysteine reversible transport via proton symport | L-cysteine [extracellular space] + H+ [extracellular space] <=> L-cysteine [cytosol] + H+ [cytosol] | several | - | - | -
Gemcitabine (2,2-difluorodeoxycytidine) Purine nucleoside ABC transporter | ATP [cytosol] + Gemcitabine [extracellular space] + H2O [cytosol] => ADP [cytosol] + Gemcitabine [cytosol] + H+ [cytosol] + phosphate [cytosol] | several | - | 1157355.3.174_22.peg or 1157355.3.175_22.peg or 1157355.3.176_23.peg or 1157355.3.177_24.peg or 1157355.3.178_25.peg | -
2,2-Difluorodeoxyuridine export | 2,2-Difluorodeoxyuridine [cytosol] => 2,2-Difluorodeoxyuridine [extracellular space] | several | - | 1157355.3.174_22.peg or 1157355.3.175_22.peg or 1157355.3.176_23.peg or 1157355.3.177_24.peg or 1157355.3.178_25.peg | -
L-Dopa/Dopamine antiport | L-dopa [extracellular space] + Dopamine [cytosol] <=> L-dopa [cytosol] + Dopamine [extracellular space] | several | - | 1157355.3.611.peg | -
L-Dopa/Dopamine antiport via Na+ and proton | L-dopa [extracellular space] + Dopamine [cytosol] + H+ [cytosol] + Sodium [extracellular space] <=> L-dopa [cytosol] + Dopamine [extracellular space] + H+ [extracellular space] + Sodium [cytosol] | several | - | 1157355.3.612.peg | -
Deoxyribose transport via ABC system | ATP [cytosol] + 2-deoxy-D-ribose [extracellular space] + H2O [cytosol] => ADP [cytosol] + 2-deoxy-D-ribose [cytosol] + H+ [cytosol] + phosphate [cytosol] | several | - | unknown genes and S9S_RS18055 and unknown gene | -
Ethanolamine transport in via proton symport | Ethanolamine [extracellular space] + H+ [extracellular space] => Ethanolamine [cytosol] + H+ [cytosol] | several | - | S9S_RS12395 | -
ethanol reversible transport via proton symport | Ethanol [extracellular space] + H+ [extracellular space] <=> Ethanol [cytosol] + H+ [cytosol] | several | - | - | -
5-fluorocytosine transport via Faciliated Diffusion | 5-Fluorocytosine [extracellular space] <=> 5-Fluorocytosine [cytosol] | several | - | - | -
iron (II) transport via ABC system | ATP [cytosol] + Fe2+ [extracellular space] + H2O [cytosol] => ADP [cytosol] + Fe2+ [cytosol] + H+ [cytosol] + phosphate [cytosol] | several | - | S9S_RS06795 | -
iron (III) transport via ABC system | ATP [cytosol] + Fe3+ [extracellular space] + H2O [cytosol] => ADP [cytosol] + Fe3+ [cytosol] + H+ [cytosol] + phosphate [cytosol] | several | 3.6.3.30 | - | -
Ferrichrome transport via ABC module | ATP [cytosol] + Ferrichrome [extracellular space] + H2O [cytosol] => ADP [cytosol] + Ferrichrome [cytosol] + H+ [cytosol] + phosphate [cytosol] | several | - | (S9S_RS18645 and S9S_RS18640 and (S9S_RS18655 or S9S_RS18650)) or (unknown gene and S9S_RS04930 and unknown genes | -
Folate Transport by ABCa11 | ATP [cytosol] + Folate [cytosol] + H2O [cytosol] => ADP [cytosol] + Folate [extracellular space] + H+ [cytosol] + phosphate [cytosol] | several | - | 1157355.3.904_25.peg | -
Folate secretion | Folate [cytosol] => Folate [extracellular space] | several | - | - | -
formate transport in via proton symport | Formate [extracellular space] + H+ [extracellular space] <=> Formate [cytosol] + H+ [cytosol] | several | - | S9S_RS18580 or S9S_RS11285 | -
D-fructose transport via PEP:Pyr PTS | D-Fructose [extracellular space] + Phosphoenolpyruvate [cytosol] => D-Fructose 1-phosphate [cytosol] + Pyruvate [cytosol] | several | - | unknown gene and S9S_RS07970 and S9S_RS07970 and S9S_RS07970 and S9S_RS07940 | -
Transport of D-Fructose via Uniport | D-Fructose [extracellular space] <=> D-Fructose [cytosol] | several | - | - | -
Galactitol transport via PEP:Pyr PTS | galactitol [extracellular space] + Phosphoenolpyruvate [cytosol] => Galactitol 1-phosphate [cytosol] + Pyruvate [cytosol] | several | - | unknown genes and S9S_RS07940 and unknown genes | -
D-galactose transport via ABC system | ATP [cytosol] + D-Galactose [extracellular space] + H2O [cytosol] => ADP [cytosol] + D-Galactose [cytosol] + H+ [cytosol] + phosphate [cytosol] | several | 3.6.3.17 | - | -
Galactose Transport (Uniport) | D-Galactose [extracellular space] <=> D-Galactose [cytosol] | several | - | - | -
D-glucosamine transport via PEP:Pyr PTS | D-Glucosamine [extracellular space] + Phosphoenolpyruvate [cytosol] => D-Glucosamine 6-phosphate [cytosol] + Pyruvate [cytosol] | several | - | unknown gene and S9S_RS07940 | -
gbbtn[c] ABC transport | ATP [cytosol] + gamma-butyrobetaine [extracellular space] + H2O [cytosol] => ADP [cytosol] + gamma-butyrobetaine [cytosol] + H+ [cytosol] + phosphate [cytosol] | several | - | S9S_RS16840 and S9S_RS16845 and S9S_RS16845 | -
D-gluconate transport via proton symport, reversible | D-gluconate [extracellular space] + H+ [extracellular space] <=> D-gluconate [cytosol] + H+ [cytosol] | several | - | - | -
D-glucose transport via ABC system | ATP [cytosol] + D-glucose [extracellular space] + H2O [cytosol] => ADP [cytosol] + D-glucose [cytosol] + H+ [cytosol] + phosphate [cytosol] | several | 3.6.3.17 | (S9S_RS15280 and S9S_RS15275 and S9S_RS15285) or S9S_RS09000 | -
D-glucose transport via PEP:Pyr PTS | D-glucose [extracellular space] + Phosphoenolpyruvate [cytosol] => D-Glucose 6-phosphate [cytosol] + Pyruvate [cytosol] | several | - | unknown genes and S9S_RS16055) or unknown genes and S9S_RS07940 and unknown gene and S9S_RS16055) or ((S9S_RS04370 or S9S_RS09095) and (S9S_RS09095 or S9S_RS04370)) | -
L-glutamine transport via ABC system | ATP [cytosol] + L-glutamine [extracellular space] + H2O [cytosol] => ADP [cytosol] + L-glutamine [cytosol] + H+ [cytosol] + phosphate [cytosol] | several | 3.6.3.21 | 1157355.3.1605_24.peg | -
L-glutamate transport via proton symport, reversible | L-glutamate [extracellular space] + H+ [extracellular space] <=> L-glutamate [cytosol] + H+ [cytosol] | several | - | S9S_RS06370 | -
Glycyl-L-asparagine transport via ABC system | ATP [cytosol] + Glycyl-L-asparagine [extracellular space] + H2O [cytosol] => ADP [cytosol] + Glycyl-L-asparagine [cytosol] + H+ [cytosol] + phosphate [cytosol] | several | - | (S9S_RS18765 or S9S_RS08870) or (S9S_RS18755 or S9S_RS08860) or (S9S_RS08865 or S9S_RS18770) or (S9S_RS19920 or S9S_RS04535 or S9S_RS18440 or S9S_RS17230 or S9S_RS05370 or S9S_RS13210 or S9S_RS08390 or S9S_RS18750 or S9S_RS18635 or S9S_RS09705 or S9S_RS11900 or S9S_RS08845) | -
Glycyl-L-aspartate transport via ABC system | ATP [cytosol] + Glycyl-L-aspartate [extracellular space] + H2O [cytosol] => ADP [cytosol] + Glycyl-L-aspartate [cytosol] + H+ [cytosol] + phosphate [cytosol] | several | - | (S9S_RS08870 or S9S_RS18765) or (S9S_RS18755 or S9S_RS08860) or (S9S_RS08865 or S9S_RS18770) or (S9S_RS13210 or S9S_RS08390 or S9S_RS05370 or S9S_RS17230 or S9S_RS19920 or S9S_RS04535 or S9S_RS18440 or S9S_RS11900 or S9S_RS09705 or S9S_RS18635 or S9S_RS18750 or S9S_RS08845) | -
Glycine betaine transport via ABC system | ATP [cytosol] + glycine betaine [extracellular space] + H2O [cytosol] => ADP [cytosol] + glycine betaine [cytosol] + H+ [cytosol] + phosphate [cytosol] | several | - | (S9S_RS16845 and S9S_RS16845 and S9S_RS16840) or S9S_RS07760 or S9S_RS07765 or S9S_RS16840 | -
Gly-Cys ABC transporter | ATP [cytosol] + Gly-Cys [extracellular space] + H2O [cytosol] => ADP [cytosol] + Gly-Cys [cytosol] + H+ [cytosol] + phosphate [cytosol] | several | - | (S9S_RS18765 or S9S_RS08870) or (S9S_RS18755 or S9S_RS08860) or (S9S_RS08865 or S9S_RS18770) or (S9S_RS05370 or S9S_RS13210 or S9S_RS08390 or S9S_RS04535 or S9S_RS19920 or S9S_RS18440 or S9S_RS17230 or S9S_RS09705 or S9S_RS11900 or S9S_RS18750 or S9S_RS18635 or S9S_RS08845) | -
Glycerol Transport via Channel | Glycerol [cytosol] <=> Glycerol [extracellular space] | several | - | S9S_RS13840 or S9S_RS13375 | -
Glycyl-L-glutamine transport via ABC system | ATP [cytosol] + Glycyl-L-glutamine [extracellular space] + H2O [cytosol] => ADP [cytosol] + Glycyl-L-glutamine [cytosol] + H+ [cytosol] + phosphate [cytosol] | several | - | (S9S_RS08870 or S9S_RS18765) or (S9S_RS18755 or S9S_RS08860) or (S9S_RS08865 or S9S_RS18770) or (S9S_RS19920 or S9S_RS18440 or S9S_RS04535 or S9S_RS17230 or S9S_RS05370 or S9S_RS13210 or S9S_RS08390 or S9S_RS18635 or S9S_RS18750 or S9S_RS09705 or S9S_RS11900 or S9S_RS08845) | -
Glycyl-L-glutamate transport via ABC system | ATP [cytosol] + Glycyl-L-glutamate [extracellular space] + H2O [cytosol] => ADP [cytosol] + Glycyl-L-glutamate [cytosol] + H+ [cytosol] + phosphate [cytosol] | several | - | (S9S_RS08870 or S9S_RS18765) or (S9S_RS08860 or S9S_RS18755) or (S9S_RS18770 or S9S_RS08865) or (S9S_RS18635 or S9S_RS18750 or S9S_RS11900 or S9S_RS09705 or S9S_RS08845 or S9S_RS17230 or S9S_RS19920 or S9S_RS18440 or S9S_RS04535 or S9S_RS13210 or S9S_RS08390 or S9S_RS05370) | -
Transport of Glycylleucine by the Apical Pept1 Amino Acid Transporters | Glycylleucine [extracellular space] + H+ [extracellular space] => Glycylleucine [cytosol] + H+ [cytosol] | several | - | (S9S_RS08870 or S9S_RS18765) or (S9S_RS18755 or S9S_RS08860) or (S9S_RS18770 or S9S_RS08865) or (S9S_RS13210 or S9S_RS08390 or S9S_RS05370 or S9S_RS17230 or S9S_RS19920 or S9S_RS04535 or S9S_RS18440 or S9S_RS11900 or S9S_RS09705 or S9S_RS18750 or S9S_RS18635 or S9S_RS08845) | -
Glycyl-L-methionine transport via ABC system | ATP [cytosol] + Glycyl-L-methionine [extracellular space] + H2O [cytosol] => ADP [cytosol] + Glycyl-L-methionine [cytosol] + H+ [cytosol] + phosphate [cytosol] | several | - | (S9S_RS18765 or S9S_RS08870) or (S9S_RS18755 or S9S_RS08860) or (S9S_RS18770 or S9S_RS08865) or (S9S_RS08845 or S9S_RS18635 or S9S_RS18750 or S9S_RS11900 or S9S_RS09705 or S9S_RS17230 or S9S_RS04535 or S9S_RS19920 or S9S_RS18440 or S9S_RS13210 or S9S_RS08390 or S9S_RS05370) | -